Polyketide sugar unit biosynthesis in Lactobacillus helveticus R0052
Subsystem of Path2Models BMID000000142095, a genome-scale metabolic model of Lactobacillus helveticus R0052. It holds 4 reactions and 4 genes.
The model assigns no subsystems; reactions are grouped by the KEGG pathway of their KEGG reaction, so a group may be only a fragment of its pathway. Arrows are two-way because the pipeline did not curate directions.

1. dTDP-6-deoxy-L-talose:NADP+ 4-oxidoreductase, EC 1.1.1.133, 1.1.1.134
   H(+) + dTDP-4-dehydro-6-deoxy-L-mannose(2-) + NADPH <=> NADP(+) + dTDP-6-deoxy-beta-L-mannose  (intracellular)
   Genes: R0052_10000
   KEGG R02776, R02777

2. dTDP-4-dehydro-6-deoxy-D-glucose 3,5-epimerase, EC 5.1.3.13
   dTDP-4-dehydro-6-deoxy-L-mannose(2-) <=> dTDP-4-dehydro-6-deoxy-alpha-D-glucose  (intracellular)
   Genes: R0052_10005
   KEGG R06514

3. dTDPglucose 4,6-hydro-lyase, EC 4.2.1.46
   H2O + dTDP-4-dehydro-6-deoxy-alpha-D-glucose <=> dTDP-alpha-D-glucose  (intracellular)
   Genes: R0052_10015
   KEGG R06513

4. dTTP:alpha-D-glucose-1-phosphate thymidylyltransferase, EC 2.7.7.24, 2.7.7.33
   H(+) + diphosphate(3-) + dTDP-alpha-D-glucose <=> H(+) + dTTP(3-) + alpha-D-glucose 1-phosphate(2-)  (intracellular)
   Genes: R0052_10010
   KEGG R02328